A KEGG organism pathway
Organism: Salmonella enterica subsp. arizonae (Prokaryotes > Bacteria > Enterobacteria > Salmonella)
Derived from the reference map by orthology, which does not show that the pathway is active here.

## Reaction sequence 1
(1) D-Fructose 6-phosphate => D-Glucosamine 6-phosphate. L-Glutamine + D-Fructose 6-phosphate <=> L-Glutamate + D-Glucosamine 6-phosphate (R00768, EC 2.6.1.16). Catalysed by glutamine---fructose-6-phosphate transaminase (isomerizing): SARI_03790.
(2) D-Glucosamine 6-phosphate => alpha-D-Glucosamine 1-phosphate. alpha-D-Glucosamine 1-phosphate <=> D-Glucosamine 6-phosphate (R02060, EC 5.4.2.10). Catalysed by phosphoglucosamine mutase: SARI_04331.
(3) alpha-D-Glucosamine 1-phosphate => N-Acetyl-alpha-D-glucosamine 1-phosphate. Acetyl-CoA + alpha-D-Glucosamine 1-phosphate <=> CoA + N-Acetyl-alpha-D-glucosamine 1-phosphate (R05332, EC 2.3.1.157). Catalysed by bifunctional UDP-N-acetylglucosamine pyrophosphorylase / glucosamine-1-phosphate N-acetyltransferase: SARI_03789.
(4) N-Acetyl-alpha-D-glucosamine 1-phosphate => UDP-N-acetyl-alpha-D-glucosamine. UTP + N-Acetyl-alpha-D-glucosamine 1-phosphate <=> Diphosphate + UDP-N-acetyl-alpha-D-glucosamine (R00416, EC 2.7.7.23). Catalysed by bifunctional UDP-N-acetylglucosamine pyrophosphorylase / glucosamine-1-phosphate N-acetyltransferase: SARI_03789.
(5) UDP-N-acetyl-alpha-D-glucosamine => UDP-N-acetyl-3-(1-carboxyvinyl)-D-glucosamine. Phosphoenolpyruvate + UDP-N-acetyl-alpha-D-glucosamine <=> UDP-N-acetyl-3-(1-carboxyvinyl)-D-glucosamine + Orthophosphate (R00660, EC 2.5.1.7). Catalysed by UDP-N-acetylglucosamine 1-carboxyvinyltransferase: SARI_04318.
(6) UDP-N-acetyl-3-(1-carboxyvinyl)-D-glucosamine => UDP-N-acetylmuramate. UDP-N-acetylmuramate + NAD+ <=> UDP-N-acetyl-3-(1-carboxyvinyl)-D-glucosamine + NADH + H+ (R03191, EC 1.3.1.98). Catalysed by UDP-N-acetylmuramate dehydrogenase: SARI_03525. Alternatively: UDP-N-acetylmuramate + NADP+ <=> UDP-N-acetyl-3-(1-carboxyvinyl)-D-glucosamine + NADPH + H+ (R03192, EC 1.3.1.98). Catalysed by UDP-N-acetylmuramate dehydrogenase: SARI_03525.

## Reaction sequence 2
(1) Sedoheptulose 7-phosphate <=> D-glycero-beta-D-manno-Heptose 7-phosphate (R05645, EC 5.3.1.28). Catalysed by D-sedoheptulose 7-phosphate isomerase: SARI_02700.
(2) D-glycero-beta-D-manno-Heptose 7-phosphate => D-glycero-beta-D-manno-Heptose 1,7-bisphosphate. ATP + D-glycero-beta-D-manno-Heptose 7-phosphate <=> ADP + D-glycero-beta-D-manno-Heptose 1,7-bisphosphate (R05646, EC 2.7.1.167). Catalysed by D-beta-D-heptose 7-phosphate kinase / D-beta-D-heptose 1-phosphate adenosyltransferase: SARI_04429.
(3) D-glycero-beta-D-manno-Heptose 1,7-bisphosphate => D-glycero-beta-D-manno-Heptose 1-phosphate. D-glycero-beta-D-manno-Heptose 1,7-bisphosphate + H2O <=> D-glycero-beta-D-manno-Heptose 1-phosphate + Orthophosphate (R05647, EC 3.1.3.82). Catalysed by D-glycero-D-manno-heptose 1,7-bisphosphate phosphatase: SARI_02753.
(4) D-glycero-beta-D-manno-Heptose 1-phosphate => ADP-D-glycero-beta-D-manno-heptose. ATP + D-glycero-beta-D-manno-Heptose 1-phosphate <=> Diphosphate + ADP-D-glycero-beta-D-manno-heptose (R05644, EC 2.7.7.70). Catalysed by D-beta-D-heptose 7-phosphate kinase / D-beta-D-heptose 1-phosphate adenosyltransferase: SARI_04429.
(5) ADP-D-glycero-beta-D-manno-heptose <=> ADP-L-glycero-beta-D-manno-heptose (R05176, EC 5.1.3.20). Catalysed by ADP-L-glycero-D-manno-heptose 6-epimerase: SARI_03931.

## Reaction sequence 3
(1) D-Ribulose 5-phosphate => D-Arabinose 5-phosphate. D-Arabinose 5-phosphate <=> D-Ribulose 5-phosphate (R01530, EC 5.3.1.13). Catalysed by arabinose-5-phosphate isomerase: SARI_04310.
(2) D-Arabinose 5-phosphate => 3-Deoxy-D-manno-octulosonate 8-phosphate. 3-Deoxy-D-manno-octulosonate 8-phosphate + Orthophosphate <=> Phosphoenolpyruvate + D-Arabinose 5-phosphate + H2O (R03254, EC 2.5.1.55). Catalysed by 2-dehydro-3-deoxyphosphooctonate aldolase (KDO 8-P synthase): SARI_01181.
(3) 3-Deoxy-D-manno-octulosonate 8-phosphate => 3-Deoxy-D-manno-octulosonate. 3-Deoxy-D-manno-octulosonate 8-phosphate + H2O <=> 3-Deoxy-D-manno-octulosonate + Orthophosphate (R03350, EC 3.1.3.45). Catalysed by 3-deoxy-D-manno-octulosonate 8-phosphate phosphatase (KDO 8-P phosphatase): SARI_04309.
(4) 3-Deoxy-D-manno-octulosonate => CMP-3-deoxy-D-manno-octulosonate. CTP + 3-Deoxy-D-manno-octulosonate <=> Diphosphate + CMP-3-deoxy-D-manno-octulosonate (R03351, EC 2.7.7.38). Catalysed by 3-deoxy-manno-octulosonate cytidylyltransferase (CMP-KDO synthetase): SARI_01974.

## Reaction sequence 4
(1) D-Glucose 1-phosphate => dTDP-glucose. dTTP + D-Glucose 1-phosphate <=> Diphosphate + dTDP-glucose (R02328, EC 2.7.7.24). Catalysed by glucose-1-phosphate thymidylyltransferase: SARI_03730.
(2) dTDP-glucose => dTDP-4-oxo-6-deoxy-D-glucose. dTDP-glucose <=> dTDP-4-oxo-6-deoxy-D-glucose + H2O (R06513, EC 4.2.1.46). Catalysed by dTDP-glucose 4,6-dehydratase: SARI_03731.
(3) dTDP-4-oxo-6-deoxy-D-glucose => dTDP-4-amino-4,6-dideoxy-D-galactose. dTDP-4-amino-4,6-dideoxy-D-galactose + 2-Oxoglutarate <=> dTDP-4-oxo-6-deoxy-D-glucose + L-Glutamate (R04438, EC 2.6.1.59). Catalysed by dTDP-4-amino-4,6-dideoxygalactose transaminase: SARI_03728.
(4) dTDP-4-amino-4,6-dideoxy-D-galactose => dTDP-4-acetamido-4,6-dideoxy-alpha-D-galactose. Acetyl-CoA + dTDP-4-amino-4,6-dideoxy-D-galactose <=> CoA + dTDP-4-acetamido-4,6-dideoxy-alpha-D-galactose (R10142, EC 2.3.1.210). Catalysed by dTDP-4-amino-4,6-dideoxy-D-galactose acyltransferase: SARI_03729.

## Reaction sequence 5
(1) alpha-D-Glucose => alpha-D-Glucose 6-phosphate. ATP + alpha-D-Glucose <=> ADP + alpha-D-Glucose 6-phosphate (R01786, EC 2.7.1.2). Catalysed by glucokinase: SARI_00481.
(2) alpha-D-Glucose 6-phosphate => D-Glucose 1-phosphate. D-Glucose 1-phosphate <=> alpha-D-Glucose 6-phosphate (R00959, EC 5.4.2.2). Catalysed by phosphoglucomutase: SARI_02243.
(3) D-Glucose 1-phosphate => UDP-glucose. UTP + D-Glucose 1-phosphate <=> Diphosphate + UDP-glucose (R00289, EC 2.7.7.9). Catalysed by UTP--glucose-1-phosphate uridylyltransferase: SARI_01201.

## Reaction sequence 6
(1) D-Fructose 6-phosphate <=> D-Mannose 6-phosphate. D-Mannose 6-phosphate <=> D-Fructose 6-phosphate (R00772, EC 5.3.1.8). Catalysed by mannose-6-phosphate isomerase: SARI_01511.
(2) D-Mannose 6-phosphate <=> D-Mannose 1-phosphate (R01818, EC 5.4.2.8). Catalysed by phosphomannomutase: SARI_00794.
(3) D-Mannose 1-phosphate => GDP-mannose. GTP + D-Mannose 1-phosphate <=> Diphosphate + GDP-mannose (R00885, EC 2.7.7.13). Catalysed by mannose-1-phosphate guanylyltransferase: SARI_00793.

## Reaction sequence 7
(1) alpha-D-Galactose => alpha-D-Galactose 1-phosphate. ATP + alpha-D-Galactose <=> ADP + alpha-D-Galactose 1-phosphate (R01092, EC 2.7.1.6). Catalysed by galactokinase: SARI_02168.
(2) alpha-D-Galactose 1-phosphate => UDP-alpha-D-galactose. UDP-glucose + alpha-D-Galactose 1-phosphate <=> D-Glucose 1-phosphate + UDP-alpha-D-galactose (R00955, EC 2.7.7.12). Catalysed by UDPglucose--hexose-1-phosphate uridylyltransferase: SARI_02167.

## Reaction sequence 8
(1) GDP-mannose => GDP-4-dehydro-6-deoxy-D-mannose. GDP-mannose <=> GDP-4-dehydro-6-deoxy-D-mannose + H2O (R00888, EC 4.2.1.47). Catalysed by GDPmannose 4,6-dehydratase: SARI_00789.
(2) GDP-4-dehydro-6-deoxy-D-mannose => GDP-L-fucose. GDP-L-fucose + NADP+ <=> GDP-4-dehydro-6-deoxy-D-mannose + NADPH + H+ (R05692, EC 1.1.1.271). Catalysed by GDP-L-fucose synthase: SARI_00790.

## Reaction sequence 9
(1) UDP-N-acetyl-alpha-D-glucosamine <=> UDP-N-acetyl-D-mannosamine (R00420, EC 5.1.3.14). Catalysed by UDP-N-acetylglucosamine 2-epimerase (non-hydrolysing): SARI_00800, SARI_03733.
(2) UDP-N-acetyl-D-mannosamine => UDP-N-acetyl-D-mannosaminouronate. UDP-N-acetyl-D-mannosamine + 2 NAD+ + H2O <=> UDP-N-acetyl-D-mannosaminouronate + 2 NADH + 2 H+ (R03317, EC 1.1.1.336). Catalysed by UDP-N-acetyl-D-mannosaminuronic acid dehydrogenase: SARI_03732.

## Reaction sequence 10 (genes listed for only part of it)
(1) UDP-N-acetyl-alpha-D-glucosamine => UDP-2-acetamido-2,6-dideoxy-beta-L-arabino-hexos-4-ulose. UDP-N-acetyl-alpha-D-glucosamine <=> UDP-2-acetamido-2,6-dideoxy-beta-L-arabino-hexos-4-ulose + H2O (R09697, EC 4.2.1.115). Catalysed by UDP-N-acetylglucosamine 4,6-dehydratase: SARI_00798.
(2) UDP-2-acetamido-2,6-dideoxy-beta-L-arabino-hexos-4-ulose => UDP-2-acetamido-2,6-dideoxy-beta-L-lyxo-4-hexulose. Reaction R12553. No gene is listed for this step.
(3) UDP-2-acetamido-2,6-dideoxy-beta-L-lyxo-4-hexulose => UDP-2-acetamido-2,6-dideoxy-beta-L-talose. Reaction R12552. No gene is listed for this step.
(4) UDP-2-acetamido-2,6-dideoxy-beta-L-talose <=> UDP-N-acetyl-beta-L-fucosamine (R10676, EC 5.1.3.28). Catalysed by UDP-N-acetyl-L-fucosamine synthase: SARI_00800.

## Reaction sequence 11 (genes listed for only part of it)
(1) Sedoheptulose 7-phosphate <=> D-glycero-alpha-D-manno-Heptose 7-phosphate (R09769, EC 5.3.1.28). Catalysed by D-sedoheptulose 7-phosphate isomerase: SARI_02700.
(2) D-glycero-alpha-D-manno-Heptose 7-phosphate => D-glycero-alpha-D-manno-Heptose 1,7-bisphosphate. Reaction R09770. No gene is listed for this step.
(3) D-glycero-alpha-D-manno-Heptose 1,7-bisphosphate => D-glycero-alpha-D-manno-Heptose 1-phosphate. D-glycero-alpha-D-manno-Heptose 1,7-bisphosphate + H2O <=> D-glycero-alpha-D-manno-Heptose 1-phosphate + Orthophosphate (R09771, EC 3.1.3.83). Catalysed by D-glycero-D-manno-heptose 1,7-bisphosphate phosphatase: SARI_02753.
(4) D-glycero-alpha-D-manno-Heptose 1-phosphate => GDP-D-glycero-alpha-D-manno-heptose. Reaction R09772. No gene is listed for this step.

## Further reactions
- dTDP-4-dehydro-beta-L-rhamnose => dTDP-L-rhamnose. dTDP-L-rhamnose + NADP+ <=> dTDP-4-dehydro-beta-L-rhamnose + NADPH + H+ (R02777, EC 1.1.1.133). Catalysed by dTDP-4-dehydrorhamnose reductase: SARI_00799.
- 1,6-Anhydro-N-acetyl-beta-muramate => N-Acetylmuramic acid 6-phosphate. ATP + 1,6-Anhydro-N-acetyl-beta-muramate + H2O <=> ADP + N-Acetylmuramic acid 6-phosphate (R12755, EC 2.7.1.170). Catalysed by anhydro-N-acetylmuramic acid kinase: SARI_01536.
- UDP-glucose => UDP-glucuronate. UDP-glucose + H2O + 2 NAD+ <=> UDP-glucuronate + 2 NADH + 2 H+ (R00286, EC 1.1.1.22). Catalysed by UDPglucose 6-dehydrogenase: SARI_00804.
- N-Acetyl-D-glucosamine => N-Acetyl-D-glucosamine 6-phosphate. ATP + N-Acetyl-D-glucosamine <=> ADP + N-Acetyl-D-glucosamine 6-phosphate (R01201, EC 2.7.1.59). Catalysed by N-acetylglucosamine kinase: SARI_01771.
- UDP-glucose <=> UDP-alpha-D-galactose (R00291, EC 5.1.3.2). Catalysed by UDP-glucose 4-epimerase: SARI_02165.
- UDP-L-Ara4O => UDP-L-Ara4N. UDP-L-Ara4O + L-Glutamate <=> UDP-L-Ara4N + 2-Oxoglutarate (R07659, EC 2.6.1.87). Catalysed by UDP-4-amino-4-deoxy-L-arabinose-oxoglutarate aminotransferase: SARI_00600.
- D-Glucose 1-phosphate => ADP-glucose. ATP + D-Glucose 1-phosphate <=> Diphosphate + ADP-glucose (R00948, EC 2.7.7.27). Catalysed by glucose-1-phosphate adenylyltransferase: SARI_04092.
- alpha-D-Glucose 6-phosphate <=> D-Fructose 6-phosphate (R13199, EC 5.3.1.9). Catalysed by glucose-6-phosphate isomerase: SARI_03461.
- D-Fructose => D-Fructose 6-phosphate. ATP + D-Fructose <=> ADP + D-Fructose 6-phosphate (R00760, EC 2.7.1.4). Catalysed by fructokinase: SARI_02534.

The pathway described above: Biosynthesis of nucleotide sugars - Salmonella enterica subsp. arizonae
KEGG pathway ses01250
Class: Pathway map

## Modules complete in this genome
- CMP-KDO biosynthesis, ribulose-5P => CMP-KDO (M00063)
- ADP-LDmanHep biosynthesis, sedoheptulose-7P => ADP-LDmanHep (M00064)
- UDP-Glc biosynthesis, Glc => UDP-Glc (M00549)
- UDP-Gal biosynthesis, Gal => UDP-Gal (M00554)
- UDP-GlcNAc biosynthesis, prokaryotes, Fru-6P => UDP-GlcNAc (M00909)
- UDP-MurNAc biosynthesis, Fru-6P => UDP-MurNAc (M00995)
- GDP-L-Fuc biosynthesis, GDP-Man => GDP-L-Fuc (M01016)
- UDP-ManNAcA biosynthesis, UDP-GlcNAc => UDP-ManNAcA (M01014)
- dTDP-D-Fuc4NAc biosynthesis, Glc-1P => dTDP-D-Fuc4NAc (M01025)
- GDP-Man biosynthesis, Fru-6P => GDP-Man (M01000)
